Transport reactions in Homo sapiens (part 14 of 21)
Subsystem of blankName (saracardoso/Metabolic_Models), a genome-scale metabolic model of Homo sapiens. It holds 4034 reactions and 586 genes.

2618. 5-Hydroxy-L-Tryptophan Secretion via Secretory Vesicle (ATP Driven) (MAR00052), EC 1.13.11.52
   5-hydroxy-L-tryptophan [cytosol] + ATP [cytosol] + H2O [cytosol] → 5-hydroxy-L-tryptophan [extracellular] + ADP [cytosol] + H+ [cytosol] + Pi [cytosol]
   Genes: SLC18A1 or SLC18A2
   Evidence: PMID 12827358, 15383652 Closed in the default model.

2619. Cholesterol Precursor Intracellular Transport (MAR00054)
   provitamin D3 [endoplasmic reticulum] → provitamin D3 [cytosol] Closed in the default model.

2620. Transport of Cholesta-5, 7-Dien-3Beta-Ol, Active Transport (MAR09988), EC 3.1.1.4
   ATP [cytosol] + H2O [cytosol] + provitamin D3 [cytosol] → ADP [cytosol] + H+ [cytosol] + Pi [cytosol] + provitamin D3 [extracellular] Closed in the default model.

2621. Transport of Cholesta-5, 7-Dien-3Beta-Ol, Diffusion (MAR09989), EC 3.1.1.4
   provitamin D3 [cytosol] ⇌ provitamin D3 [extracellular]

2622. Acetyl Coenzyme A Transport (MAR00057)
   acetyl-CoA [cytosol] ⇌ acetyl-CoA [endoplasmic reticulum]
   Genes: SLC33A1

2623. Fatty Acid Intracellular Transport (MAR00063)
   (7Z,10Z,13Z,16Z)-docosatetraenoyl-CoA [cytosol] ⇌ (7Z,10Z,13Z,16Z)-docosatetraenoyl-CoA [peroxisome]

2624. Adrenaline Secretion via Secretory Vesicle (ATP Driven) (MAR00065)
   adrenaline [cytosol] + ATP [cytosol] + H2O [cytosol] → ADP [cytosol] + adrenaline [extracellular] + H+ [cytosol] + Pi [cytosol]
   Genes: SLC18A1 or SLC18A2
   Evidence: PMID 12827358, 15383652 Closed in the default model.

2625. V-Type ATPase, H+ Transporting, Lysosomal (MAR00080), EC 3.6.3.14
   ATP [cytosol] + H2O [cytosol] → ADP [cytosol] + H+ [lysosome] + Pi [cytosol]
   Genes: ((ATP6V0A4 and ATP6V0E1 and ATP6V0B and ATP6V0D2 and ATP6V0C) or (ATP6V0E1 and ATP6V0B and ATP6V0D2 and ATP6V0A2 and ATP6V0C) or (ATP6V0A4 and ATP6V0E1 and ATP6V0B and ATP6V0D1 and ATP6V0C) or (ATP6V0A1 and ATP6V0E1 and ATP6V0B and ATP6V0D2 and ATP6V0C) or (ATP6V0A1 and ATP6V0E1 and ATP6V0B and ATP6V0D1 and ATP6V0C) or (TCIRG1 and ATP6V0E1 and ATP6V0B and ATP6V0D1 and ATP6V0C) or (ATP6V0E1 and ATP6V0B and ATP6V0D1 and ATP6V0A2 and ATP6V0C) or (TCIRG1 and ATP6V0E1 and ATP6V0B and ATP6V0D2 and ATP6V0C)) and ((ATP6V1H and ATP6V1D and ATP6V1A and ATP6V1F and ATP6V1G1 and ATP6V1B2 and ATP6V1C1 and ATP6V1E2) or (ATP6V1H and ATP6V1D and ATP6V1A and ATP6V1B1 and ATP6V1F and ATP6V1G1 and ATP6V1C1 and ATP6V1E2) or (ATP6V1H and ATP6V1D and ATP6V1A and ATP6V1F and ATP6V1G1 and ATP6V1C2 and ATP6V1B2 and ATP6V1E2) or (ATP6V1H and ATP6V1D and ATP6V1A and ATP6V1F and ATP6V1E1 and ATP6V1G1 and ATP6V1B2 and ATP6V1C1) or (ATP6V1H and ATP6V1D and ATP6V1A and ATP6V1B1 and ATP6V1F and ATP6V1E1 and ATP6V1G1 and ATP6V1C1) or (ATP6V1H and ATP6V1D and ATP6V1A and ATP6V1F and ATP6V1B2 and ATP6V1C1 and ATP6V1G2 and ATP6V1E2) or (ATP6V1H and ATP6V1D and ATP6V1A and ATP6V1F and ATP6V1C2 and ATP6V1B2 and ATP6V1G2 and ATP6V1E2) or (ATP6V1H and ATP6V1D and ATP6V1A and ATP6V1F and ATP6V1E1 and ATP6V1B2 and ATP6V1C1 and ATP6V1G2) or (ATP6V1H and ATP6V1D and ATP6V1A and ATP6V1B1 and ATP6V1F and ATP6V1E1 and ATP6V1G3 and ATP6V1C1) or (ATP6V1H and ATP6V1D and ATP6V1A and ATP6V1F and ATP6V1C2 and ATP6V1B2 and ATP6V1G3 and ATP6V1E2) or (ATP6V1H and ATP6V1D and ATP6V1A and ATP6V1B1 and ATP6V1F and ATP6V1E1 and ATP6V1C2 and ATP6V1G2) or (ATP6V1H and ATP6V1D and ATP6V1A and ATP6V1B1 and ATP6V1F and ATP6V1C2 and ATP6V1G2 and ATP6V1E2) or (ATP6V1H and ATP6V1D and ATP6V1A and ATP6V1B1 and ATP6V1F and ATP6V1E1 and ATP6V1C1 and ATP6V1G2) or (ATP6V1H and ATP6V1D and ATP6V1A and ATP6V1F and ATP6V1B2 and ATP6V1G3 and ATP6V1C1 and ATP6V1E2) or (ATP6V1H and ATP6V1D and ATP6V1A and ATP6V1F and ATP6V1E1 and ATP6V1B2 and ATP6V1G3 and ATP6V1C1) or (ATP6V1H and ATP6V1D and ATP6V1A and ATP6V1B1 and ATP6V1F and ATP6V1C1 and ATP6V1G2 and ATP6V1E2) or (ATP6V1H and ATP6V1D and ATP6V1A and ATP6V1B1 and ATP6V1F and ATP6V1G3 and ATP6V1C1 and ATP6V1E2) or (ATP6V1H and ATP6V1D and ATP6V1A and ATP6V1F and ATP6V1E1 and ATP6V1C2 and ATP6V1B2 and ATP6V1G3) or (ATP6V1H and ATP6V1D and ATP6V1A and ATP6V1F and ATP6V1E1 and ATP6V1C2 and ATP6V1B2 and ATP6V1G2) or (ATP6V1H and ATP6V1D and ATP6V1A and ATP6V1B1 and ATP6V1F and ATP6V1E1 and ATP6V1C2 and ATP6V1G3) or (ATP6V1H and ATP6V1D and ATP6V1A and ATP6V1B1 and ATP6V1F and ATP6V1C2 and ATP6V1G3 and ATP6V1E2) or (ATP6V1H and ATP6V1D and ATP6V1A and ATP6V1B1 and ATP6V1F and ATP6V1G1 and ATP6V1C2 and ATP6V1E2) or (ATP6V1H and ATP6V1D and ATP6V1A and ATP6V1B1 and ATP6V1F and ATP6V1E1 and ATP6V1G1 and ATP6V1C2) or (ATP6V1H and ATP6V1D and ATP6V1A and ATP6V1F and ATP6V1E1 and ATP6V1G1 and ATP6V1C2 and ATP6V1B2))
   Evidence: PMID 10224039, 12628346

2626. Benzoate Transport (Diffusion) (MAR00099), EC 3.5.1.6
   benzoate [extracellular] ⇌ benzoate [cytosol]

2627. Benzene Transporter, Endoplasmic Reticulum (MAR00100)
   benzoate [cytosol] ⇌ benzoate [endoplasmic reticulum]

2628. Intracellular Transport of Benzoate (MAR11297)
   benzoate [cytosol] → benzoate [mitochondria] Closed in the default model.

2629. Intracellular Transport (MAR00120), EC 1.1.1.197
   CDP-diacylglycerol-LD-PI pool [cytosol] → CDP-diacylglycerol-LD-PI pool [mitochondria] Closed in the default model.

2630. Fatty Acid Intracellular Transport (MAR00127)
   (7Z,10Z,13Z,16Z,19Z)-docosapentaenoyl-CoA [cytosol] ⇌ (7Z,10Z,13Z,16Z,19Z)-docosapentaenoyl-CoA [peroxisome]

2631. Crmp Hs Transport (MAR00136), EC 2.7.7.15
   ceramide-1P pool [cytosol] → ceramide-1P pool [extracellular]
   Evidence: PMID 15585321 Closed in the default model.

2632. Carnitine Transport Peroxisome to Mitochondria (MAR00138)
   4,8-dimethylnonanoylcarnitine [peroxisome] → 4,8-dimethylnonanoylcarnitine [mitochondria]
   Evidence: PMID 12814641, 15464416 Closed in the default model.

2633. Bile Acid Intracellular Transport (MAR00220), EC 1.14.19.1
   glycochenodeoxycholate [peroxisome] ⇌ glycochenodeoxycholate [cytosol]

2634. MAR01859
   glycochenodeoxycholate [cytosol] + lepidimoide [cytosol] → glycochenodeoxycholate [extracellular] + lepidimoide [extracellular] Closed in the default model.

2635. Bile Acid Intracellular Transport (MAR00219), EC 1.14.19.1
   glycochenodeoxycholate [extracellular] ⇌ glycochenodeoxycholate [cytosol]

2636. Dihydrofolate Reversible Mitochondrial Transport (MAR00229), EC 2.8.2.2
   dihydrofolate [cytosol] → dihydrofolate [mitochondria]
   Evidence: PMID 11375437 Closed in the default model.

2637. Lipid, Flip-Flop Intracellular Transport (MAR01051), EC 6.3.2.17
   farnesyl-PP [peroxisome] → farnesyl-PP [cytosol]
   Evidence: PMID 12840657 Closed in the default model.

2638. Transport of Farnesyl Diphosphate into the Endoplasmic Reticulum (MAR08970)
   farnesyl-PP [cytosol] ⇌ farnesyl-PP [endoplasmic reticulum]

2639. Lipid, Flip-Flop Intracellular Transport (MAR01052), EC 6.3.2.17
   farnesyl-PP [peroxisome] ⇌ farnesyl-PP [endoplasmic reticulum]
   Evidence: PMID 12121718, 12840657, 14713247

2640. Blood Group Intracellular Transport (MAR01056)
   Ley Glycolipid [extracellular] → Ley Glycolipid [cytosol] Closed in the default model.

2641. Blood Group Intracellular Transport (MAR01060)
   Ley Glycolipid [Golgi apparatus] → Ley Glycolipid [cytosol] Closed in the default model.

2642. Blood Group Intracellular Transport (MAR01076)
   Leb Glycolipid [extracellular] → Leb Glycolipid [cytosol] Closed in the default model.

2643. Blood Group Intracellular Transport (MAR01078), EC 3.2.1.51
   Leb Glycolipid [Golgi apparatus] → Leb Glycolipid [cytosol] Closed in the default model.

2644. Transport of Galactosyl Glucosyl Ceramide (MAR01348), EC 3.2.1.23
   Galactosyl Glucosyl Ceramide [cytosol] ⇌ Galactosyl Glucosyl Ceramide [Golgi apparatus]

2645. Transport of Galactosyl Glucosyl Ceramide (MAR01349), EC 3.2.1.23
   Galactosyl Glucosyl Ceramide [cytosol] ⇌ Galactosyl Glucosyl Ceramide [lysosome]

2646. Bile Acid Intracellular Transport (MAR01368)
   glycocholate [peroxisome] → glycocholate [cytosol] Closed in the default model.

2647. MAR01852
   glycocholate [cytosol] + lepidimoide [cytosol] → glycocholate [extracellular] + lepidimoide [extracellular]
   Genes: SLC10A1
   Evidence: PMID 15975683 Closed in the default model.

2648. MAR08879
   glycocholate [extracellular] + HCO3- [cytosol] → glycocholate [cytosol] + HCO3- [extracellular]
   Genes: SLCO1A2 or SLCO1B3 or SLCO1B1 Closed in the default model.

2649. Bile Acid Intracellular Transport (MAR01354), EC 2.4.1.88
   glycocholate [extracellular] → glycocholate [cytosol] Closed in the default model.

2650. Transport of Guanosine-5'-Diphosphate (MAR01369), EC 2.1.2.10
   GDP [cytosol] ⇌ GDP [Golgi apparatus]

2651. Secretion of L-Glycerate (MAR01385), EC 1.2.3.5
   (S)-Glycerate [cytosol] → (S)-Glycerate [extracellular]
   Evidence: PMID 9604805

2652. Transport of Trans-Hexadec-2-Enoyl Coenzyme A (MAR01438)
   (2E)-hexadecenoyl-CoA [cytosol] → (2E)-hexadecenoyl-CoA [peroxisome] Closed in the default model.

2653. H+/K+ Gastric/Non-Gastric P-ATPase And ABC ATPase (MAR01444), EC 3.6.3.10
   ATP [cytosol] + H2O [cytosol] + K+ [extracellular] → ADP [cytosol] + H+ [extracellular] + K+ [cytosol] + Pi [cytosol]
   Genes: ATP4A and ATP4B
   Evidence: PMID 2160952, 7900835 Closed in the default model.

2654. Hydroxymethylglutaryl Coenzyme A Reversible Peroxisomal Transport (MAR01447)
   HMG-CoA [cytosol] → HMG-CoA [peroxisome]
   Evidence: PMID 14713247 Closed in the default model.

2655. H Transporter, Endoplasmic Reticulum (MAR01461)
   H+ [cytosol] → H+ [endoplasmic reticulum] Closed in the default model.

2656. H Transporter, Peroxisome (MAR01462)
   H+ [cytosol] ⇌ H+ [peroxisome]

2657. Lactose Transport from Golgi to Extracellular (Via Vesicle) (MAR01476), EC 1.14.13.9
   lactose [Golgi apparatus] → lactose [extracellular] Closed in the default model.

2658. Transport of Lipoate  via Sodium Symport (MAR01483)
   ATP [cytosol] + H2O [cytosol] + lipoic acid [extracellular] + Na+ [extracellular] → ADP [cytosol] + H+ [cytosol] + lipoic acid [cytosol] + Na+ [cytosol] + Pi [cytosol]
   Genes: SLC5A6
   Evidence: PMID 10329687, 10334869, 12646417, 15561972, 9516450

2659. Lysophosphatidylcholine Transport (MAR01499)
   2-lysolecithin pool [extracellular] ⇌ 2-lysolecithin pool [cytosol]
   Evidence: PMID 9430701

2660. Monoacylglycerol 2 Transport (MAR01514), EC 1.2.1.5
   1-acylglycerol-3P pool [extracellular] → 1-acylglycerol-3P pool [cytosol]
   Evidence: PMID 10344773 Closed in the default model.

2661. Sodium Transport (Uniport) (MAR01527)
   Na+ [extracellular] → Na+ [cytosol]
   Genes: SLC5A1 or SLC5A5 or SLC5A3
   Evidence: PMID 10893432, 11024018, 11034615, 12679487, 12748858, 1372904, 15546855, 2490366, 7537337, 7789985, 8063771, 8559252, 8806637, 9341168 Closed in the default model.

2662. Sodium/Ammonium Proton Antiporter (MAR01528)
   Na+ [cytosol] + NH4+ [extracellular] → Na+ [extracellular] + NH4+ [cytosol]
   Genes: SLC9A3 or SLC9A1 or SLC9A2
   Evidence: PMID 10444453, 12845533, 2536298, 2581505, 7631746, 8199403, 8595899 Closed in the default model.

2663. Transport of Ammonium ion via Proton Antiport (MAR01534), EC 2.7.4.6
   H+ [extracellular] + NH4+ [cytosol] → H+ [cytosol] + NH4+ [extracellular]
   Genes: RHAG or RHBG
   Evidence: PMID 10444453, 11024028, 12920597, 1417776, 14966114, 15284342, 8595899 Closed in the default model.

2664. Fatty Acid Intracellular Transport (MAR01561)
   octanoyl-CoA [cytosol] → octanoyl-CoA [peroxisome] Closed in the default model.

2665. Oxalate Transport Out of Peroxisome (MAR01566), EC 4.1.1.23
   oxalate [peroxisome] → oxalate [cytosol]
   Evidence: PMID 15240345 Closed in the default model.

2666. Phosphatidate Transport, Nuclear (MAR01582)
   phosphatidate-LD-TAG pool [cytosol] → phosphatidate-LD-TAG pool [nucleus] Closed in the default model.

2667. Phosphatidylcholine Flippase (MAR01583), EC 3.6.3.1
   ATP [cytosol] + H2O [cytosol] + PC-LD pool [mitochondria] → ADP [cytosol] + H+ [cytosol] + PC-LD pool [cytosol] + Pi [cytosol]
   Genes: ATP10A
   Evidence: PMID 10856717, 11353404

2668. MAR00476
   ATP [cytosol] + H2O [cytosol] + PC-LD pool [cytosol] → ADP [cytosol] + H+ [cytosol] + PC-LD pool [extracellular] + Pi [cytosol]
   Genes: ABCB4 or ABCA1
   Evidence: PMID 16858612 Closed in the default model.

2669. MAR00734
   PC-LD pool [cytosol] ⇌ PC-LD pool [Golgi apparatus]

2670. Transport of Phosphatidylcholine (MAR07158)
   PC-LD pool [cytosol] → PC-LD pool [extracellular] Closed in the default model.

2671. Phosphatidylcholine Scramblase (MAR12096)
   PC-LD pool [cytosol] → PC-LD pool [nucleus] Closed in the default model.

2672. Fatty Acid Transport via Diffusion (MAR01617), EC 1.14.99.1
   Phytanate [extracellular] ⇌ Phytanate [cytosol]

2673. Phosphate Transport, Endoplasmic Reticulum (MAR01621)
   Pi [endoplasmic reticulum] ⇌ Pi [cytosol]
   Genes: SLC37A4
   Evidence: PMID 11879177

2674. Phosphate Transporter, Peroxisome (MAR01626), EC 2.4.1.198
   Pi [cytosol] ⇌ Pi [peroxisome]

2675. Transport of Pristanal, Peroxisomal (MAR01645)
   2(S)-pristanal [peroxisome] ⇌ 2(S)-pristanal [cytosol]

2676. Transport of Pristanic Acid, Peroxisomal (MAR01648), EC 1.13.11.27
   pristanic acid [peroxisome] → pristanic acid [cytosol] Closed in the default model.

2677. Transport (ATP-Dependent) into Extracellular Space (MAR11966)
   ATP [cytosol] + H2O [cytosol] + pristanic acid [cytosol] → ADP [cytosol] + H+ [cytosol] + Pi [cytosol] + pristanic acid [extracellular]
   Evidence: PMID 9831619, 5555776, 23104810

2678. Fatty Acid Retinol Efflux (MAR01698)
   retinyl-ester [cytosol] → retinyl-ester [extracellular]
   Evidence: PMID 1503811

2679. Fatty Acid Retinol Efflux (9-Cis) (MAR01705)
   Fatty Acid 9-Cis-Retinol [cytosol] → Fatty Acid 9-Cis-Retinol [extracellular]
   Evidence: PMID 1503811 Closed in the default model.

2680. Ser/Thr Transport (from Golgi to Lysosome) (MAR01712)
   Protein-Linked Serine Or Threonine Residue (O-Glycosylation Site) [Golgi apparatus] ⇌ Protein-Linked Serine Or Threonine Residue (O-Glycosylation Site) [lysosome]
   Evidence: PMID 10811962, 11161786

2681. Bile Acid Intracellular Transport (MAR01734)
   taurochenodeoxycholate [peroxisome] → taurochenodeoxycholate [cytosol] Closed in the default model.

2682. Thiamine Diphosphate Transport in via Anion Antiport, Mitochondria (MAR01789)
   2 H2O [mitochondria] + thiamin-PP [cytosol] → 2 H2O [cytosol] + thiamin-PP [mitochondria]
   Evidence: PMID 12014993

2683. Thiamine Triphosphate Transport in via Anion Antiport (MAR01793)
   3 H2O [extracellular] + thiamin-PPP [cytosol] → 3 H2O [cytosol] + thiamin-PPP [extracellular]
   Genes: SLC19A1
   Evidence: PMID 10542220, 14770311 Closed in the default model.

2684. Fatty Acid Intracellular Transport (MAR01795)
   (5Z,8Z,11Z,14Z,17Z)-eicosapentaenoyl-CoA [cytosol] ⇌ (5Z,8Z,11Z,14Z,17Z)-eicosapentaenoyl-CoA [peroxisome]

2685. 27 Hydroxy Cholesterol Transport (MAR01824)
   26-hydroxycholesterol [endoplasmic reticulum] → 26-hydroxycholesterol [mitochondria] Closed in the default model.

2686. Transport of 26-Hydroxycholesterol, Intracellular (MAR10455)
   26-hydroxycholesterol [mitochondria] → 26-hydroxycholesterol [cytosol] Closed in the default model.

2687. Transport of 26-Hydroxycholesterol, Extracellular Space, within Lipoproteins (MAR11880)
   26-hydroxycholesterol [cytosol] → 26-hydroxycholesterol [extracellular]
   Evidence: PMID 10998465

2688. 24 Trihydroxy Cholesterol Transport (MAR01829), EC 6.2.1.7
   cholest-5-ene-3beta,7alpha,24(S)-triol [endoplasmic reticulum] → cholest-5-ene-3beta,7alpha,24(S)-triol [cytosol] Closed in the default model.

2689. 24 Trihydroxy Cholesterol Transport (MAR01849), EC 6.2.1.7
   cholest-5-ene-3beta,7alpha,24(S)-triol [cytosol] ⇌ cholest-5-ene-3beta,7alpha,24(S)-triol [extracellular]

2690. 25 Trihydroxy Cholesterol Transport (MAR01851), EC 6.2.1.7
   cholest-5-ene-3beta,7alpha,25-triol [endoplasmic reticulum] → cholest-5-ene-3beta,7alpha,25-triol [cytosol] Closed in the default model.

2691. 25 Trihydroxy Cholesterol Transport (MAR01856), EC 6.2.1.7
   cholest-5-ene-3beta,7alpha,25-triol [cytosol] → cholest-5-ene-3beta,7alpha,25-triol [extracellular] Closed in the default model.

2692. 27 Trihydroxy Cholesterol Transport (MAR01858)
   cholest-5-ene-3beta,7alpha,27-triol [endoplasmic reticulum] → cholest-5-ene-3beta,7alpha,27-triol [cytosol] Closed in the default model.

2693. 27 Trihydroxy Cholesterol Transport (MAR01860)
   cholest-5-ene-3beta,7alpha,27-triol [cytosol] → cholest-5-ene-3beta,7alpha,27-triol [extracellular] Closed in the default model.

2694. Transport Reaction (MAR02223)
   arachidonate [lysosome] → arachidonate [endoplasmic reticulum]
   Evidence: PMID 11023036, 12739169, 12856180, 12883891, 1554704, 18021224, 4553030, 793184, 8725559, 8781017

2695. Transport Reaction (MAR02224)
   palmitate [lysosome] → palmitate [endoplasmic reticulum]
   Evidence: PMID 11023036, 12739169, 12856180, 12883891, 1554704, 18021224, 4553030, 793184, 8725559, 8781017 Closed in the default model.

2696. Solute Carrier Family 27 (Fatty Acid Transporter), Member 5 Tcdb:4.C.1.1.5 Tcdb:4.C.1.1.8 (MAR02272)
   stearidonic acid [lysosome] → stearidonic acid [endoplasmic reticulum]
   Genes: SLC27A5
   Evidence: PMID 11023036, 12739169, 12856180, 12883891, 1554704, 18021224, 4553030, 793184, 8725559, 8781017

2697. Vesicular Transport (MAR02273)
   linoleate [lysosome] → linoleate [endoplasmic reticulum]
   Evidence: PMID 11023036, 12739169, 12856180, 12883891, 1554704, 18021224, 4553030, 793184, 8725559, 8781017 Closed in the default model.

2698. Postulated Transport Reaction (MAR02275)
   choloyl-CoA [endoplasmic reticulum] ⇌ choloyl-CoA [cytosol]
   Evidence: PMID 10884298, 6469982

2699. MAR01656
   choloyl-CoA [cytosol] ⇌ choloyl-CoA [peroxisome]
   Evidence: PMID 10884298, 6469982

2700. MAR07758
   choloyl-CoA [cytosol] + H+ [inner mitochondria] → choloyl-CoA [mitochondria] + H+ [mitochondria]
   Genes: DBI

2701. Postulated Transport Reaction (MAR02283)
   25(R)DHCA-CoA [endoplasmic reticulum] + ATP [endoplasmic reticulum] + H2O [endoplasmic reticulum] → 25(R)DHCA-CoA [peroxisome] + ADP [endoplasmic reticulum] + H+ [endoplasmic reticulum] + Pi [endoplasmic reticulum]
   Evidence: PMID 12543708, 17034878

2702. Vesicular Transport (MAR02290)
   ATP [peroxisome] + H2O [peroxisome] + taurocholate [peroxisome] → ADP [peroxisome] + H+ [peroxisome] + Pi [peroxisome] + taurocholate [extracellular]
   Evidence: PMID 12663868, 14716480, 15209530, 15297262, 1599411, 17416343, 9068608 Closed in the default model.

2703. Vesicular Transport (MAR02298)
   ATP [peroxisome] + H2O [peroxisome] + taurochenodeoxycholate [peroxisome] → ADP [peroxisome] + H+ [peroxisome] + Pi [peroxisome] + taurochenodeoxycholate [extracellular]
   Evidence: PMID 15297262, 17416343

2704. Vesicular Transport (MAR02316), EC 3.1.1.13
   gamma-linolenate [lysosome] → gamma-linolenate [endoplasmic reticulum]
   Evidence: PMID 11023036, 12739169, 12856180, 12883891, 1554704, 18021224, 4553030, 793184, 8725559, 8781017 Closed in the default model.

2705. Vesicular Transport (MAR02318), EC 3.1.1.13
   oleate [lysosome] → oleate [endoplasmic reticulum]
   Evidence: PMID 11023036, 12739169, 12856180, 12883891, 1554704, 18021224, 4553030, 793184, 8725559, 8781017 Closed in the default model.

2706. Vesicular Transport (MAR02320), EC 3.1.1.13
   palmitolate [lysosome] → palmitolate [endoplasmic reticulum]
   Evidence: PMID 11023036, 12739169, 12856180, 12883891, 1554704, 18021224, 4553030, 793184, 8725559, 8781017 Closed in the default model.

2707. Vesicular Transport (MAR02333)
   linolenate [lysosome] → linolenate [endoplasmic reticulum]
   Evidence: PMID 11023036, 12739169, 12856180, 12883891, 1554704, 18021224, 4553030, 793184, 8725559, 8781017

2708. Vesicular Transport (MAR02335)
   dihomo-gamma-linolenate [lysosome] → dihomo-gamma-linolenate [endoplasmic reticulum]
   Evidence: PMID 11023036, 12739169, 12856180, 12883891, 1554704, 18021224, 4553030, 793184, 8725559, 8781017 Closed in the default model.

2709. Free Diffusion (MAR02346), EC 4.2.1.1
   formaldehyde [extracellular] ⇌ formaldehyde [cytosol]
   Evidence: PMID 10938543, 11493685, 12713833, 12747791, 14640555, 17259996, 17504134, 17826101, 7011879, 7672338

2710. MAR08532
   formaldehyde [cytosol] → formaldehyde [mitochondria] Closed in the default model.

2711. MAR03867
   formaldehyde [cytosol] → formaldehyde [peroxisome] Closed in the default model.

2712. MAR08531
   formaldehyde [cytosol] → formaldehyde [lysosome] Closed in the default model.

2713. Facilitated Diffusion (MAR02351), EC 4.2.1.1
   Pi [cytosol] → Pi [extracellular]
   Evidence: PMID 10938543, 11493685, 12713833, 12747791, 14640555, 17259996, 17504134, 17826101, 7011879, 7672338 Closed in the default model.

2714. Postulated Transport Reaction (MAR02379), EC 2.3.1.86
   palmitoleoyl-CoA [cytosol] → palmitoleoyl-CoA [mitochondria] Closed in the default model.

2715. Utilized Transport (MAR02479)
   gamma-linolenoyl-CoA [cytosol] ⇌ gamma-linolenoyl-CoA [endoplasmic reticulum]
   Evidence: PMID 10049700, 10574970, 11389679, 11557028, 11564694, 12824232, 12930836, 14574404, 16288981, 911815

2716. Utilized Transport (MAR02481)
   dihomo-gamma-linolenoyl-CoA [cytosol] ⇌ dihomo-gamma-linolenoyl-CoA [endoplasmic reticulum]
   Evidence: PMID 10049700, 10574970, 11389679, 11557028, 11564694, 12824232, 12930836, 14574404, 16288981, 911815

2717. Phosphate Transport In/Out via Na+ Symporter (MAR04411)
   1.5 Na+ [extracellular] + Pi [extracellular] ⇌ 1.5 Na+ [cytosol] + Pi [cytosol]
   Genes: SLC20A1 or SLC20A2
   Evidence: PMID 12759754

2718. Transport of Acetylcarnitine from Peroxisomes to Cytosol (MAR04645)
   O-acetylcarnitine [peroxisome] ⇌ O-acetylcarnitine [cytosol]
   Genes: SLC25A20
   Evidence: PMID 11257506

2719. O-Acetylcarnintine Transport into Mitochondria via Diffusion (MAR00060), EC 3.1.3.2
   O-acetylcarnitine [cytosol] ⇌ O-acetylcarnitine [mitochondria]
   Genes: SLC25A20
   Evidence: PMID 14598172, 977593

2720. Transport of O-Acetylcarnitine (MAR09912)
   Na+ [cytosol] + O-acetylcarnitine [cytosol] → Na+ [extracellular] + O-acetylcarnitine [extracellular]
   Genes: SLC22A5 Closed in the default model.

2721. Transport of Acetyl Carnitine (MAR11250)
   O-acetylcarnitine [extracellular] ⇌ O-acetylcarnitine [cytosol]

2722. Transport of Dimethylnonanoylcarnitine from Peroxisomes to Cytosol (MAR04782)
   4,8-dimethylnonanoylcarnitine [peroxisome] ⇌ 4,8-dimethylnonanoylcarnitine [cytosol]
   Genes: SLC25A20

2723. Transport of Docosapentenoylcoa into Peroxisomes. (MAR04793)
   (4Z,7Z,10Z,13Z,16Z)-docosapentaenoyl-CoA [cytosol] + ATP [cytosol] + H2O [cytosol] → (4Z,7Z,10Z,13Z,16Z)-docosapentaenoyl-CoA [peroxisome] + ADP [cytosol] + H+ [cytosol] + Pi [cytosol]
   Genes: ABCD1 and ABCD2
   Evidence: PMID 18854420

2724. Transport of 13-Docosenoylcoa into Peroxisomes (MAR04803)
   ATP [cytosol] + H2O [cytosol] + 13-Docosenoyl Coenzyme A [cytosol] → ADP [cytosol] + H+ [cytosol] + Pi [cytosol] + 13-Docosenoyl Coenzyme A [peroxisome]
   Genes: ABCD1 and ABCD2
   Evidence: PMID 18854420

2725. Transport of Behenoylcoa into Peroxisomes (MAR04811)
   ATP [cytosol] + docosanoyl-CoA [cytosol] + H2O [cytosol] → ADP [cytosol] + docosanoyl-CoA [peroxisome] + H+ [cytosol] + Pi [cytosol]
   Genes: ABCD1 and ABCD2
   Evidence: PMID 18854420

2726. Transport of Nervonylcoa into Peroxisomes (MAR06597)
   (15Z)-tetracosenoyl-CoA [cytosol] + ATP [cytosol] + H2O [cytosol] → (15Z)-tetracosenoyl-CoA [peroxisome] + ADP [cytosol] + H+ [cytosol] + Pi [cytosol]
   Genes: ABCD1 and ABCD2
   Evidence: PMID 18854420

2727. Transport of Phytanoylcoa from Cytosol to Peroxisomes. (MAR06779)
   ATP [cytosol] + H2O [cytosol] + phytanoyl-CoA [cytosol] → ADP [cytosol] + H+ [cytosol] + phytanoyl-CoA [peroxisome] + Pi [cytosol]
   Genes: ABCD3
   Evidence: PMID 11356164

2728. Transport of Stearidonylcoa into Peroxisomes. (MAR06816)
   (6Z,9Z,12Z,15Z)-octadecatetraenoyl-CoA [cytosol] + ATP [cytosol] + H2O [cytosol] → ADP [cytosol] + H+ [cytosol] + Pi [cytosol] + (6Z,9Z,12Z,15Z)-octadecatetraenoyl-CoA [peroxisome]
   Genes: ABCD1

2729. Transport of Alanylalanine by the Apical Pept1 Amino Acid Transporters (MAR06862)
   H+ [extracellular] + D-alanyl-D-alanine [extracellular] → H+ [cytosol] + D-alanyl-D-alanine [cytosol]
   Genes: SLC15A1
   Evidence: PMID 7858848, 14965252, 14977407, 10330047 Closed in the default model.

2730. Transport of L-Carnosine by the Apical Pept1 Amino Acid Transporters (MAR06871)
   H+ [extracellular] + carnosine [extracellular] → carnosine [cytosol] + H+ [cytosol]
   Genes: SLC15A1
   Evidence: PMID 7858848, 14965252, 14977407, 10330047 Closed in the default model.

2731. Transport of Carnosine (MAR09821)
   carnosine [extracellular] ⇌ carnosine [cytosol]

2732. Transport of Glycyl-Glycine by the Apical Pept1 Amino Acid Transporters (MAR06899)
   Glycyl-Glycine [extracellular] → Glycyl-Glycine [cytosol]
   Genes: SLC15A1
   Evidence: PMID 7858848, 14965252, 14977407, 10330047

2733. Transport of Glycylphenylalanine by the Apical Pept1 Amino Acid Transporters (MAR06900)
   H+ [extracellular] + Glycyl-Phenylalanine [extracellular] → H+ [cytosol] + Glycyl-Phenylalanine [cytosol]
   Genes: SLC15A1
   Evidence: PMID 7858848, 14965252, 14977407, 10330047 Closed in the default model.

2734. Transport of Glycylsarcosine by the Apical Pept1 Amino Acid Transporters (MAR06917)
   H+ [extracellular] + Glycylsarcosine [extracellular] → H+ [cytosol] + Glycylsarcosine [cytosol]
   Genes: SLC15A1
   Evidence: PMID 7858848, 14965252, 14977407, 10330047

2735. Transport of L-Histidine by Hpt3 Or Hpt4 Peptide Transporters (MAR07101)
   H+ [lysosome] + histidine [lysosome] → H+ [cytosol] + histidine [cytosol]
   Genes: SLC15A3 or SLC15A4
   Evidence: PMID 16289537, 12905028, 17681807

2736. Transport of Leucylglycine by the Apical Pept1 Amino Acid Transporters (MAR07148)
   H+ [extracellular] + Leucyl-Glycine [extracellular] → H+ [cytosol] + Leucyl-Glycine [cytosol]
   Genes: SLC15A1
   Evidence: PMID 7858848, 14965252, 14977407, 10330047 Closed in the default model.

2737. Hydrolysis of Leucylglycine (MAR08979)
   H2O + Leucyl-Glycine → glycine + leucine  (cytosol) Closed in the default model.

2738. Efflux of Alpha-Tocopherol into the Lyphatics in Chylomicrons (MAR07658)
   alpha-tocopherol [cytosol] + ATP [cytosol] + H2O [cytosol] → ADP [cytosol] + alpha-tocopherol [extracellular] + H+ [cytosol] + Pi [cytosol]
   Genes: ABCA1
   Evidence: PMID 15213020, 17320165 Closed in the default model.

2739. Transport of 3Aib_D into Mitochondria (MAR07751)
   D-3-amino-isobutanoate [cytosol] ⇌ D-3-amino-isobutanoate [mitochondria]

2740. Diffusion of S-Adenosyl-L-Homocysteine (MAR07805)
   SAH [mitochondria] ⇌ SAH [cytosol]
   Evidence: PMID 8283303

2741. Transport of Q10 (MAR07819)
   ubiquinone [extracellular] ⇌ ubiquinone [cytosol]

2742. Transport of dATP into Mitochondria (MAR07821)
   dATP [cytosol] → dATP [mitochondria]
   Evidence: PMID 16816105, 17403938 Closed in the default model.

2743. Transport of dCTP into Mitochondria (MAR07823)
   dCTP [cytosol] → dCTP [mitochondria]
   Evidence: PMID 16816105, 17403938 Closed in the default model.

2744. Transport of dGTP into Mitochondria (MAR07926)
   dGTP [cytosol] → dGTP [mitochondria]
   Evidence: PMID 16816105, 17403938 Closed in the default model.

2745. Transport of Dihydroxyacetone Phosphate into Cytosol (MAR08111)
   DHAP [mitochondria] → DHAP [cytosol]

2746. MAR04393
   DHAP [cytosol] → DHAP [peroxisome]
   Evidence: PMID 17045662 Closed in the default model.

2747. Transport of dTTP into Mitochondria (MAR08301)
   dTTP [cytosol] → dTTP [mitochondria]
   Evidence: PMID 16816105, 17403938 Closed in the default model.

2748. Acid Phosphatase (FMN), Extracellular (MAR08969)
   H2O + FMN → Pi + riboflavin  (extracellular)
   Genes: ACP1 or ALPI Closed in the default model.

2749. MAR06505
   riboflavin [cytosol] ⇌ riboflavin [extracellular]

2750. MAR08730
   ATP [cytosol] + H2O [cytosol] + riboflavin [extracellular] → ADP [cytosol] + H+ [cytosol] + Pi [cytosol] + riboflavin [cytosol]
   Genes: SLC52A3 Closed in the default model.

2751. Secretion of Riboflavin (MAR09910)
   ATP [cytosol] + H2O [cytosol] + riboflavin [cytosol] → ADP [cytosol] + H+ [cytosol] + Pi [cytosol] + riboflavin [extracellular]
   Genes: SLC52A1 or SLC52A2
   Evidence: PMID 21854757, 20463145 Closed in the default model.

2752. K Transport (MAR08976)
   H+ [cytosol] + K+ [extracellular] → H+ [extracellular] + K+ [cytosol] Closed in the default model.

2753. Transport of NAD into Mitochondria (MAR08982)
   NAD+ [cytosol] → NAD+ [mitochondria] Closed in the default model.

2754. (R)-Pantetheine Amidohydrolase (MAR08986)
   H2O + pantetheine → pantothenate + cysteamine  (extracellular) Closed in the default model.

2755. Cysteamine:Oxygen Oxidoreductase, Extracellular (MAR07817)
   O2 + cysteamine → H+ + hypotaurine  (extracellular) Closed in the default model.

2756. MAR04721
   Na+ [extracellular] + pantothenate [extracellular] → Na+ [cytosol] + pantothenate [cytosol]
   Genes: SLC5A6
   Evidence: PMID 10334869, 12603856, 17024033, 9516450

2757. Release of Pantothenate (MAR07191)
   pantothenate [cytosol] → pantothenate [extracellular]
   Evidence: PMID 21749321 Closed in the default model.

2758. MAR08930
   ATP [cytosol] + H2O [cytosol] + 2 Na+ [extracellular] + pantothenate [extracellular] → ADP [cytosol] + H+ [cytosol] + 2 Na+ [cytosol] + pantothenate [cytosol] + Pi [cytosol]
   Genes: SLC5A6

2759. Transport of (R)-Pantothenate (MAR09057)
   pantothenate [extracellular] ⇌ pantothenate [cytosol]

2760. MAR09607
   2 Na+ [extracellular] + pantothenate [extracellular] → 2 Na+ [cytosol] + pantothenate [cytosol]
   Genes: SLC5A6

2761. Pantothenate Sodium Symporter Ii (MAR01636)
   ATP [cytosol] + H2O [cytosol] + Na+ [extracellular] + pantothenate [extracellular] → ADP [cytosol] + H+ [cytosol] + Na+ [cytosol] + pantothenate [cytosol] + Pi [cytosol]
   Genes: SLC5A6
   Evidence: PMID 10329687, 10334869, 12646417, 15561972, 9516450

2762. Diphopshate Transporter, Mitochondrial (MAR08987)
   PPi [cytosol] → PPi [mitochondria] Closed in the default model.

2763. Phosphopantetheine Adenylyltransferase, Extracellular (MAR08990)
   ATP + H+ + phosphopantetheine → PPi + dephospho-CoA  (extracellular) Closed in the default model.

2764. Transport of Ubiquinol into Lymph (MAR08991)
   ubiquinol [cytosol] ⇌ ubiquinol [extracellular]
   Evidence: PMID 17482886

2765. Secretion of Sulfocysteine into Extracellular Space (MAR08994)
   S-Sulfo-L-Cysteine [cytosol] → S-Sulfo-L-Cysteine [extracellular]
   Evidence: PMID 2621485 Closed in the default model.

2766. Transport of Ubiquinol into Cytosol (MAR08997)
   ubiquinol [mitochondria] ⇌ ubiquinol [cytosol]

2767. Transport of Ubiquinone into Mitochondria (MAR08998)
   ubiquinone [cytosol] → ubiquinone [mitochondria] Closed in the default model.

2768. Transport of 3- (4-Hydroxyphenyl)Pyruvate (MAR08999)
   4-hydroxyphenylpyruvate [extracellular] ⇌ 4-hydroxyphenylpyruvate [cytosol]

2769. MAR06781
   4-hydroxyphenylpyruvate [cytosol] + H+ [cytosol] → 4-hydroxyphenylpyruvate [mitochondria] + H+ [mitochondria] Closed in the default model.

2770. Transport of 3-Methyl-2-Oxobutanoate (MAR09000)
   3-methyl-2-oxobutyrate [extracellular] ⇌ 3-methyl-2-oxobutyrate [cytosol]

2771. MAR03746
   3-methyl-2-oxobutyrate [cytosol] → 3-methyl-2-oxobutyrate [mitochondria] Closed in the default model.

2772. 3-Methyl-2-Oxobutanoate Mitochondrial Transport via Proton Symport (MAR00045)
   3-methyl-2-oxobutyrate [cytosol] + H+ [cytosol] → 3-methyl-2-oxobutyrate [mitochondria] + H+ [mitochondria]
   Evidence: PMID 8428987 Closed in the default model.

2773. Transport of 3-Methyl-2-Oxopentanoate (MAR09001)
   2-oxo-3-methylvalerate [extracellular] ⇌ 2-oxo-3-methylvalerate [cytosol]

2774. MAR08093
   2-oxo-3-methylvalerate [cytosol] + H+ [cytosol] → 2-oxo-3-methylvalerate [mitochondria] + H+ [mitochondria] Closed in the default model.

2775. Transport of 4-Methyl-2-Oxopentanoate (MAR09003)
   4-methyl-2-oxopentanoate [extracellular] ⇌ 4-methyl-2-oxopentanoate [cytosol]

2776. MAR08099
   4-methyl-2-oxopentanoate [cytosol] + H+ [cytosol] → 4-methyl-2-oxopentanoate [mitochondria] + H+ [mitochondria] Closed in the default model.

2777. Transport of 5-S-Methyl-5-Thioadenosine (MAR09004)
   5-methylthioadenosine [extracellular] ⇌ 5-methylthioadenosine [cytosol]

2778. Transport of 5-Oxoprolinate (MAR09005)
   2 Na+ [extracellular] + 5-oxoproline [extracellular] ⇌ 5-oxoproline [cytosol] + 2 Na+ [cytosol]

2779. Transport of S-Adenosyl-L-Homocysteine (MAR09006)
   SAH [extracellular] → SAH [cytosol] Closed in the default model.

2780. Transport of 5-Amino-1- (5-Phospho-D-Ribosyl)Imidazole-4-Carboxamide (MAR09007), EC 1.1.1.44
   AICAR [extracellular] → AICAR [cytosol] Closed in the default model.

2781. Transport of Anthranilate (MAR09008)
   anthranilate [extracellular] ⇌ anthranilate [cytosol]

2782. Transport of N-Carbamoyl-L-Aspartate (MAR09009)
   N-carbamoyl-L-aspartate [extracellular] → N-carbamoyl-L-aspartate [cytosol] Closed in the default model.

2783. Transport of Glyceraldehyde (MAR09060)
   Na+ [extracellular] + glyceraldehyde [extracellular] ⇌ glyceraldehyde [cytosol] + Na+ [cytosol]

2784. Transport of L-Kynurenine (MAR09274)
   kynurenine [extracellular] → kynurenine [cytosol]
   Genes: SLC43A1 or SLC43A2 Closed in the default model.

2785. Transport of 3-Ureidopropionate (MAR09526)
   H+ [extracellular] + 3-ureidopropionate [extracellular] → 3-ureidopropionate [cytosol] + H+ [cytosol] Closed in the default model.

2786. Transport of 3-Ureidopropionate (MAR09533)
   3-ureidopropionate [extracellular] → 3-ureidopropionate [cytosol] Closed in the default model.

2787. Transport of Kynurenic Acid (MAR09589)
   4-hydroxy-2-quinolinecarboxylic acid [extracellular] → 4-hydroxy-2-quinolinecarboxylic acid [cytosol] Closed in the default model.

2788. Transport of 3-Hydroxyanthranilate (MAR09723)
   3-hydroxyanthranilate [extracellular] ⇌ 3-hydroxyanthranilate [cytosol]

2789. Transport of 2-Phospho-D-Glycerate (MAR09820)
   2-phospho-D-glycerate [extracellular] ⇌ 2-phospho-D-glycerate [cytosol]

2790. Transport of Choline Phosphate (MAR09822)
   phosphocholine [extracellular] ⇌ phosphocholine [cytosol]

2791. MAR08244
   phosphocholine [cytosol] → phosphocholine [lysosome] Closed in the default model.

2792. MAR08243
   phosphocholine [cytosol] → phosphocholine [Golgi apparatus] Closed in the default model.

2793. Choline Phosphate Intracellular Transport (MAR12097)
   phosphocholine [cytosol] → phosphocholine [nucleus] Closed in the default model.

2794. Transport of Cystine (MAR09823)
   L-cystathionine [extracellular] ⇌ L-cystathionine [cytosol]

2795. Transport of dCMP (MAR09824)
   dCMP [extracellular] → dCMP [cytosol] Closed in the default model.

2796. DCMPtm (MAR13075)
   dCMP [mitochondria] ⇌ dCMP [cytosol]

2797. Transport of Dihydroxyacetone Phosphate (MAR09825)
   DHAP [extracellular] → DHAP [cytosol] Closed in the default model.

2798. Transport of Dimethylglycine (MAR09826)
   dimethylglycine [extracellular] ⇌ dimethylglycine [cytosol]

2799. MAR08438
   dimethylglycine [cytosol] → dimethylglycine [mitochondria] Closed in the default model.

2800. Transport of Fumarate (MAR09828)
   fumarate [extracellular] ⇌ fumarate [cytosol]

2801. MAR03971
   fumarate [cytosol] + Pi [mitochondria] → fumarate [mitochondria] + Pi [cytosol]
   Genes: SLC25A10

2802. Transport of Glycerophosphocholine (MAR09829)
   sn-glycerol-3-PC [extracellular] ⇌ sn-glycerol-3-PC [cytosol]

2803. Transport of D-Glucuronate (MAR09830)
   glucuronate [extracellular] ⇌ glucuronate [cytosol]

2804. MAR08887
   glucuronate [cytosol] + H+ [cytosol] ⇌ glucuronate [lysosome] + H+ [lysosome]
   Genes: SLC17A5

2805. MAR08886
   glucuronate [cytosol] → glucuronate [endoplasmic reticulum] Closed in the default model.

2806. Transport of Xanthine (MAR09833)
   xanthine [extracellular] ⇌ xanthine [cytosol]

2807. MAR04647
   xanthine [cytosol] → xanthine [peroxisome] Closed in the default model.

2808. Transport of XMP (MAR09834)
   xanthosine-5-phosphate [extracellular] → xanthosine-5-phosphate [cytosol] Closed in the default model.

2809. Transport of Xanthosine (MAR09835)
   xanthosine [extracellular] ⇌ xanthosine [cytosol]

2810. Transport of 3-Phospho-D-Glycerate (MAR09836)
   3-phospho-D-glycerate [extracellular] ⇌ 3-phospho-D-glycerate [cytosol]

2811. MAR04367
   3-phospho-D-glycerate [cytosol] ⇌ 3-phospho-D-glycerate [mitochondria]
   Evidence: PMID 4358819

2812. Transport of UDP-Glucuronate (MAR09837)
   UDP-glucuronate [extracellular] → UDP-glucuronate [cytosol] Closed in the default model.

2813. MAR07568, EC 2.4.1.212
   UDP-glucuronate [cytosol] + UDP-N-acetylglucosamine [cytosol] → 2 H+ [cytosol] + hyaluronan biosynthesis, precursor 1 [extracellular] + 2 UDP [cytosol]
   Genes: HAS3 or HAS1 or HAS2 Closed in the default model.

2814. MAR07569, EC 2.4.1.212
   hyaluronan biosynthesis, precursor 1 [extracellular] + UDP-glucuronate [cytosol] + UDP-N-acetylglucosamine [cytosol] → 2 H+ [cytosol] + hyaluronate [extracellular] + 2 UDP [cytosol]
   Genes: HAS3 or HAS1 or HAS2 Closed in the default model.